Listeria_monocytogenes_Finland_1988 (opencobra/cobratoolbox): Transport, extracellular
Organism: Listeria monocytogenes
146 reactions and 168 genes.

1. 1,2 diacylglycerol transport (extracellular to cytoplasm, n-C18:0) (12DGR180ti)
   1,2-Diacyl-sn-glycerol (dioctadecanoyl, n-C18:0) [extracellular space] → 1,2-Diacyl-sn-glycerol (dioctadecanoyl, n-C18:0) [cytosol]

2. S-Propane-1,2-diol facilitated transport (12PPDt)
   (S)-propane-1,2-diol [extracellular space] ⇌ (S)-propane-1,2-diol [cytosol]

3. acetaldehyde reversible transport (ACALDt)
   acetaldehyde [extracellular space] ⇌ acetaldehyde [cytosol]

4. N-Acetyl-D-glucosamine transport via PEP:Pyr PTS (ACGApts)
   N-acetyl-D-glucosamine [extracellular space] + Phosphoenolpyruvate [cytosol] → N-acetyl-D-glucosamine 6-phosphate(2-) [cytosol] + pyruvate [cytosol]
   Genes: 393127.9.peg.1015

5. R acetoin diffusion (ACTNdiff)
   (R)-Acetoin [extracellular space] ⇌ (R)-Acetoin [cytosol]

6. acetate transporter (ACtr)
   acetate [extracellular space] ⇌ acetate [cytosol]

7. Adenosylcobalamin transport via ABC system (ADOCBLabc)
   H2O [cytosol] + ATP [cytosol] + Adenosylcobalamin [extracellular space] → H+ [cytosol] + phosphate [cytosol] + ADP [cytosol] + Adenosylcobalamin [cytosol]
   Genes: 393127.9.peg.1088

8. L-alanyl-L-aspartate transport via ABC system (ALAASPabc)
   H2O [cytosol] + ATP [cytosol] + L-alanyl-L-aspartate [extracellular space] → H+ [cytosol] + phosphate [cytosol] + ADP [cytosol] + L-alanyl-L-aspartate [cytosol]
   Genes: 393127.9.peg.2217 or (393127.9.peg.162 or 393127.9.peg.2066 or 393127.9.peg.147 or 393127.9.peg.2220 or 393127.9.peg.2538) or 393127.9.peg.2216 or (393127.9.peg.285 or 393127.9.peg.149 or 393127.9.peg.2218)

9. L-alanyl-L-glutamine transport via ABC system (ALAGLNabc)
   H2O [cytosol] + ATP [cytosol] + L-alanyl-L-glutamine [extracellular space] → H+ [cytosol] + phosphate [cytosol] + ADP [cytosol] + L-alanyl-L-glutamine [cytosol]
   Genes: 393127.9.peg.2217 or (393127.9.peg.162 or 393127.9.peg.2066 or 393127.9.peg.147 or 393127.9.peg.2220 or 393127.9.peg.2538) or 393127.9.peg.2216 or (393127.9.peg.285 or 393127.9.peg.149 or 393127.9.peg.2218)

10. L-alanyl-L-glutamate transport via ABC system (ALAGLUabc)
   H2O [cytosol] + ATP [cytosol] + L-alanyl-L-glutamate [extracellular space] → H+ [cytosol] + phosphate [cytosol] + ADP [cytosol] + L-alanyl-L-glutamate [cytosol]
   Genes: 393127.9.peg.2217 or (393127.9.peg.162 or 393127.9.peg.2066 or 393127.9.peg.147 or 393127.9.peg.2220 or 393127.9.peg.2538) or 393127.9.peg.2216 or (393127.9.peg.285 or 393127.9.peg.149 or 393127.9.peg.2218)

11. L-alanylglycine transport via ABC system (ALAGLYabc)
   H2O [cytosol] + ATP [cytosol] + L-alanylglycine [extracellular space] → H+ [cytosol] + phosphate [cytosol] + ADP [cytosol] + L-alanylglycine [cytosol]
   Genes: 393127.9.peg.2217 or (393127.9.peg.162 or 393127.9.peg.2066 or 393127.9.peg.147 or 393127.9.peg.2220 or 393127.9.peg.2538) or 393127.9.peg.2216 or (393127.9.peg.285 or 393127.9.peg.149 or 393127.9.peg.2218)

12. L-alanyl-L-histidine transport via ABC system (ALAHISabc)
   H2O [cytosol] + ATP [cytosol] + L-alanyl-L-histidine [extracellular space] → H+ [cytosol] + phosphate [cytosol] + ADP [cytosol] + L-alanyl-L-histidine [cytosol]
   Genes: 393127.9.peg.2217 or (393127.9.peg.162 or 393127.9.peg.2066 or 393127.9.peg.147 or 393127.9.peg.2220 or 393127.9.peg.2538) or 393127.9.peg.2216 or (393127.9.peg.285 or 393127.9.peg.149 or 393127.9.peg.2218)

13. L-alanyl-L-leucine transport via ABC system (ALALEUabc)
   H2O [cytosol] + ATP [cytosol] + L-alanyl-L-leucine [extracellular space] → H+ [cytosol] + phosphate [cytosol] + ADP [cytosol] + L-alanyl-L-leucine [cytosol]
   Genes: 393127.9.peg.2217 or (393127.9.peg.162 or 393127.9.peg.2066 or 393127.9.peg.147 or 393127.9.peg.2220 or 393127.9.peg.2538) or 393127.9.peg.2216 or (393127.9.peg.285 or 393127.9.peg.149 or 393127.9.peg.2218)

14. L-alanyl-L-threonine transport via ABC system (ALATHRabc)
   H2O [cytosol] + ATP [cytosol] + L-alanyl-L-threonine [extracellular space] → H+ [cytosol] + phosphate [cytosol] + ADP [cytosol] + L-alanyl-L-threonine [cytosol]
   Genes: 393127.9.peg.2217 or (393127.9.peg.162 or 393127.9.peg.2066 or 393127.9.peg.147 or 393127.9.peg.2220 or 393127.9.peg.2538) or 393127.9.peg.2216 or (393127.9.peg.285 or 393127.9.peg.149 or 393127.9.peg.2218)

15. L-alanine reversible transport via proton symport (ALAt2r)
   H+ [extracellular space] + L-alanine [extracellular space] ⇌ H+ [cytosol] + L-alanine [cytosol]

16. Allatoin transport in via proton symport (ALLTNt2r)
   H+ [extracellular space] + Allantoin [extracellular space] ⇌ H+ [cytosol] + Allantoin [cytosol]
   Genes: 393127.9.peg.470

17. arbutin transport via PEP:Pyr PTS (ARBTpts)
   Phosphoenolpyruvate [cytosol] + Arbutin [extracellular space] → Arbutin 6-phosphate [cytosol] + pyruvate [cytosol]
   Genes: (393127.9.peg.2656 or 393127.9.peg.1049 or 393127.9.peg.28 or 393127.9.peg.2746 or 393127.9.peg.2758) and 393127.9.peg.1015 and (393127.9.peg.1049 or 393127.9.peg.28 or 393127.9.peg.2746 or 393127.9.peg.2758) and (393127.9.peg.1049 or 393127.9.peg.28 or 393127.9.peg.2746 or 393127.9.peg.2758)

18. L-arabinose transport via ABC system (ARBabc), EC 3.6.3.17
   H2O [cytosol] + ATP [cytosol] + L-arabinose [extracellular space] → H+ [cytosol] + phosphate [cytosol] + L-arabinose [cytosol] + ADP [cytosol]
   Genes: 393127.9.peg.294 or (393127.9.peg.2028 and (393127.9.peg.868 or 393127.9.peg.2027) and (393127.9.peg.869 or 393127.9.peg.2029))

19. L-arganine reversible transport via proton symport (ARGt2r)
   H+ [extracellular space] + L-argininium(1+) [extracellular space] ⇌ H+ [cytosol] + L-argininium(1+) [cytosol]

20. arsenobetaine transport in via ABC system (ARSENBabc)
   H2O [cytosol] + ATP [cytosol] + Arsenobetaine [extracellular space] → H+ [cytosol] + phosphate [cytosol] + ADP [cytosol] + Arsenobetaine [cytosol]
   Genes: (393127.9.peg.1429 or 393127.9.peg.1030) and (393127.9.peg.1428 or 393127.9.peg.1028) and (393127.9.peg.1029 or 393127.9.peg.1429)

21. arsenobetaine transport in via proton symport (ARSENBt2)
   H+ [extracellular space] + Arsenobetaine [extracellular space] ⇌ H+ [cytosol] + Arsenobetaine [cytosol]
   Genes: 393127.9.peg.2114

22. L-asparagine reversible transport via proton symport (ASNt2r)
   H+ [extracellular space] + L-asparagine [extracellular space] ⇌ H+ [cytosol] + L-asparagine [cytosol]

23. arsenite transport via diffusion (ASO3t)
   arsenite [extracellular space] ⇌ arsenite [cytosol]
   Genes: 393127.9.peg.1306

24. Arsenate transport via permease (ASO4t)
   arsenate [extracellular space] ⇌ arsenate [cytosol]
   Genes: 393127.9.peg.1306

25. L-aspartate reversible transport via proton symport (ASPt2r)
   H+ [extracellular space] + L-aspartate(1-) [extracellular space] ⇌ H+ [cytosol] + L-aspartate(1-) [cytosol]

26. Biotin transport via ABC system (BTNabc)
   H2O [cytosol] + ATP [cytosol] + Biotin [extracellular space] → H+ [cytosol] + phosphate [cytosol] + ADP [cytosol] + Biotin [cytosol]
   Genes: 393127.9.peg.602

27. Butyrate transport via proton symport (BUTt2)
   H+ [extracellular space] + butyrate [extracellular space] → H+ [cytosol] + butyrate [cytosol]

28. Calcium transport via proton antiport, irreversible (CAt4i)
   H+ [cytosol] + calcium(2+) [extracellular space] → H+ [extracellular space] + calcium(2+) [cytosol]

29. Cob(1)alamin transport via ABC system (CBL1abc), EC 3.6.3.33
   H2O [cytosol] + ATP [cytosol] + Cob(I)alamin [extracellular space] → H+ [cytosol] + phosphate [cytosol] + ADP [cytosol] + Cob(I)alamin [cytosol]
   Genes: 393127.9.peg.1088

30. Cob(II)alamin transport via ABC system (CBL2abc)
   H2O [cytosol] + ATP [cytosol] + Cob(II)alamin [extracellular space] → H+ [cytosol] + phosphate [cytosol] + ADP [cytosol] + Cob(II)alamin [cytosol]
   Genes: 393127.9.peg.1088

31. cadmium transport out via ABC system (CD2abc1), EC 3.6.3.3, 3.6.3.46
   H2O [cytosol] + ATP [cytosol] + Cadmium [cytosol] → H+ [cytosol] + phosphate [cytosol] + ADP [cytosol] + Cadmium [extracellular space]
   Genes: 393127.9.peg.1869 or 393127.9.peg.1871 or 393127.9.peg.1870 or 393127.9.peg.646

32. cadmium transport out via antiport, reversible (CD2t6r)
   H+ [extracellular space] + Cadmium [cytosol] + potassium [extracellular space] ⇌ H+ [cytosol] + Cadmium [extracellular space] + potassium [cytosol]
   Genes: 393127.9.peg.2544

33. potassium transport via uniport reversible (facilitated diffusion) (Kt1r)
   potassium [extracellular space] ⇌ potassium [cytosol]
   Genes: 393127.9.peg.1027

34. potassium proton antiporter irreversible (Kt3)
   H+ [extracellular space] + potassium [cytosol] → H+ [cytosol] + potassium [extracellular space]
   Genes: 393127.9.peg.1005 or 393127.9.peg.1037

35. H+/K+ gastric/non-gastric P-ATPase and ABC ATPase (HKt), EC 3.6.3.10, 3.6.3.12
   H2O [cytosol] + ATP [cytosol] + potassium [extracellular space] → phosphate [cytosol] + ADP [cytosol] + H+ [extracellular space] + potassium [cytosol]
   Genes: 393127.9.peg.2653 or 393127.9.peg.2651 or 393127.9.peg.2652

36. Zinc transport out via antiport (ZN2t4)
   H+ [extracellular space] + potassium [extracellular space] + Zinc [cytosol] ⇌ H+ [cytosol] + potassium [cytosol] + Zinc [extracellular space]
   Genes: 393127.9.peg.2544

37. zinc transport via ABC system (ZNabc), EC 3.6.3.5
   H2O [cytosol] + ATP [cytosol] + Zinc [extracellular space] → H+ [cytosol] + phosphate [cytosol] + ADP [cytosol] + Zinc [cytosol]
   Genes: (393127.9.peg.1454 or 393127.9.peg.164) and (393127.9.peg.1684 or 393127.9.peg.163) and (393127.9.peg.1453 or 393127.9.peg.165)

38. cellobiose transport via PEPPyr PTS (CELBpts)
   Phosphoenolpyruvate [cytosol] + cellobiose [extracellular space] → pyruvate [cytosol] + 6-Phospho-beta-D-glucosyl-(1,4)-D-glucose [cytosol]
   Genes: (393127.9.peg.1733 or 393127.9.peg.387 or 393127.9.peg.2654 or 393127.9.peg.316 or 393127.9.peg.2736 or 393127.9.peg.1110 or 393127.9.peg.926) or ((393127.9.peg.315 or 393127.9.peg.2737 or 393127.9.peg.2655 or 393127.9.peg.2754 or 393127.9.peg.386 or 393127.9.peg.42 or 393127.9.peg.2679 or 393127.9.peg.927 or 393127.9.peg.913) and (393127.9.peg.2656 or 393127.9.peg.928 or 393127.9.peg.314 or 393127.9.peg.318 or 393127.9.peg.2739 or 393127.9.peg.2751 or 393127.9.peg.1732))

39. L-cysteinylglycine transport via ABC system (CGLYabc)
   H2O [cytosol] + ATP [cytosol] + L-cysteinylglycine [extracellular space] → H+ [cytosol] + phosphate [cytosol] + ADP [cytosol] + L-cysteinylglycine [cytosol]
   Genes: 393127.9.peg.2217 or (393127.9.peg.162 or 393127.9.peg.2066 or 393127.9.peg.147 or 393127.9.peg.2220 or 393127.9.peg.2538) or 393127.9.peg.2216 or (393127.9.peg.285 or 393127.9.peg.149 or 393127.9.peg.2218)

40. choline transport via ABC system (CHLabc)
   H2O [cytosol] + ATP [cytosol] + Choline [extracellular space] → H+ [cytosol] + phosphate [cytosol] + ADP [cytosol] + Choline [cytosol]
   Genes: 393127.9.peg.1434 and 393127.9.peg.1435 and 393127.9.peg.1432 and 393127.9.peg.1433

41. Choline ABC transport (CHOLabc)
   H2O [cytosol] + ATP [cytosol] + Choline sulfate [extracellular space] → H+ [cytosol] + phosphate [cytosol] + ADP [cytosol] + Choline sulfate [cytosol]
   Genes: 393127.9.peg.1434 and 393127.9.peg.1435 and 393127.9.peg.1432 and 393127.9.peg.1433

42. CO2 transporter via diffusion (CO2t)
   CO2 [extracellular space] ⇌ CO2 [cytosol]

43. cobalt transport in/out via permease (no H+) (COBALTt5)
   Co2+ [cytosol] ⇌ Co2+ [extracellular space]
   Genes: 393127.9.peg.562 or 393127.9.peg.653 or 393127.9.peg.1079

44. L-carnitine transport via ABC system (CRNabc)
   H2O [cytosol] + ATP [cytosol] + L-Carnitine [extracellular space] → H+ [cytosol] + phosphate [cytosol] + ADP [cytosol] + L-Carnitine [cytosol]
   Genes: 393127.9.peg.1434 and 393127.9.peg.1435 and 393127.9.peg.1432 and 393127.9.peg.1433

45. cytosine transport in via proton symport (CSNt2)
   H+ [extracellular space] + cytosine [extracellular space] → H+ [cytosol] + cytosine [cytosol]
   Genes: 393127.9.peg.470

46. Crotono-betaine ABC transport (CTBTabc)
   H2O [cytosol] + ATP [cytosol] + crotonobetaine [extracellular space] → H+ [cytosol] + phosphate [cytosol] + ADP [cytosol] + crotonobetaine [cytosol]
   Genes: (393127.9.peg.1429 or 393127.9.peg.1030) and (393127.9.peg.1428 or 393127.9.peg.1028) and (393127.9.peg.1029 or 393127.9.peg.1429)

47. L-cysteine reversible transport via proton symport (CYSt2r)
   H+ [extracellular space] + L-cysteine [extracellular space] ⇌ H+ [cytosol] + L-cysteine [cytosol]

48. D-alanine transport via proton symport (DALAt2r)
   H+ [extracellular space] + D-alanine [extracellular space] ⇌ H+ [cytosol] + D-alanine [cytosol]
   Genes: (393127.9.peg.792) or 393127.9.peg.792

49. Fatty acid (dodecanoate) transport via facilitated irreversible diffusion (DDCAt)
   laurate [extracellular space] ⇌ laurate [cytosol]

50. Dextrin uptake via ABC transporter (DEXTRINabc)
   H2O [cytosol] + ATP [cytosol] + Dextrin [extracellular space] → H+ [cytosol] + phosphate [cytosol] + ADP [cytosol] + Dextrin [cytosol]

51. d_Serine transport via proton symport (DSERt2r)
   H+ [extracellular space] + D-serine [extracellular space] ⇌ H+ [cytosol] + D-serine [cytosol]
   Genes: 393127.9.peg.792

52. Ethanolamine transport in via proton symport (ETHAt2)
   H+ [extracellular space] + etha [extracellular space] → H+ [cytosol] + Ethanolamine [cytosol]
   Genes: 393127.9.peg.1183

53. ethanol reversible transport (ETOHt)
   ethanol [extracellular space] ⇌ ethanol [cytosol]

54. iron (II) transport via ABC system (FE2abc)
   H2O [cytosol] + ATP [cytosol] + Fe2+ [extracellular space] → H+ [cytosol] + phosphate [cytosol] + ADP [cytosol] + Fe2+ [cytosol]
   Genes: 393127.9.peg.2127

55. iron (III) transport via ABC system (FE3abc), EC 3.6.3.30
   H2O [cytosol] + ATP [cytosol] + Fe3+ [extracellular space] → H+ [cytosol] + phosphate [cytosol] + ADP [cytosol] + Fe3+ [cytosol]

56. iron III transport (FE3t4)
   Fe3+ [extracellular space] → Fe3+ [cytosol]
   Genes: 393127.9.peg.380 and 393127.9.peg.379

57. formate transport in via proton symport (FORt2r)
   H+ [extracellular space] + Formate [extracellular space] ⇌ H+ [cytosol] + Formate [cytosol]
   Genes: 393127.9.peg.924 or 393127.9.peg.596

58. D-fructose transport via PEP:Pyr PTS (FRUpts)
   Phosphoenolpyruvate [cytosol] + D-Fructose [extracellular space] → pyruvate [cytosol] + D-Fructose 1-phosphate [cytosol]
   Genes: 393127.9.peg.1015 and (393127.9.peg.636 or 393127.9.peg.2299) and (393127.9.peg.637 or 393127.9.peg.441 or 393127.9.peg.2704 or 393127.9.peg.2299 or 393127.9.peg.2159) and (393127.9.peg.2160 or 393127.9.peg.440 or 393127.9.peg.371 or 393127.9.peg.411 or 393127.9.peg.635 or 393127.9.peg.2299)

59. Galactitol transport via PEP:Pyr PTS (GALTpts)
   Phosphoenolpyruvate [cytosol] + galactitol [extracellular space] → pyruvate [cytosol] + Galactitol 1-phosphate [cytosol]
   Genes: (393127.9.peg.2118 or 393127.9.peg.2636 or 393127.9.peg.503) and 393127.9.peg.1015 and (393127.9.peg.2119 or 393127.9.peg.502 or 393127.9.peg.2637) and (393127.9.peg.2638 or 393127.9.peg.2120 or 393127.9.peg.498)

60. D-glucosamine transport via PEP:Pyr PTS (GAMpts)
   Phosphoenolpyruvate [cytosol] + D-Glucosamine [extracellular space] → pyruvate [cytosol] + D-Glucosamine 6-phosphate [cytosol]
   Genes: 393127.9.peg.1015

61. gbbtn[c] ABC transport (GBBTNabc)
   H2O [cytosol] + ATP [cytosol] + gamma-butyrobetaine [extracellular space] → H+ [cytosol] + phosphate [cytosol] + ADP [cytosol] + gamma-butyrobetaine [cytosol]
   Genes: (393127.9.peg.1429 or 393127.9.peg.1030) and (393127.9.peg.1428 or 393127.9.peg.1028) and (393127.9.peg.1029 or 393127.9.peg.1429)

62. Glycoaldehydye reversible transport (GCALDt)
   glycolaldehyde [extracellular space] ⇌ glycolaldehyde [cytosol]

63. D-glucose transport via ABC system (GLCabc), EC 3.6.3.17
   H2O [cytosol] + ATP [cytosol] + D-glucose [extracellular space] → H+ [cytosol] + phosphate [cytosol] + ADP [cytosol] + D-glucose [cytosol]
   Genes: 393127.9.peg.294 or (393127.9.peg.2028 and (393127.9.peg.868 or 393127.9.peg.2027) and (393127.9.peg.869 or 393127.9.peg.2029))

64. D-glucose transport via PEP:Pyr PTS (GLCpts)
   Phosphoenolpyruvate [cytosol] + D-glucose [extracellular space] → D-Glucose 6-phosphate [cytosol] + pyruvate [cytosol]
   Genes: (393127.9.peg.1015 and 393127.9.peg.1031) or (393127.9.peg.1031)

65. L-glutamine reversible transport via proton symport (GLNt2r)
   H+ [extracellular space] + L-glutamine [extracellular space] ⇌ H+ [cytosol] + L-glutamine [cytosol]

66. 4-aminobutyrate/glutamate antiport (GLUABUTt7)
   L-glutamate(1-) [extracellular space] + 4-Aminobutanoate [cytosol] ⇌ L-glutamate(1-) [cytosol] + 4-Aminobutanoate [extracellular space]
   Genes: 393127.9.peg.2327 or 393127.9.peg.461

67. Glycyl-L-asparagine transport via ABC system (GLYASNabc)
   H2O [cytosol] + ATP [cytosol] + Glycyl-L-asparagine [extracellular space] → H+ [cytosol] + phosphate [cytosol] + ADP [cytosol] + Glycyl-L-asparagine [cytosol]
   Genes: 393127.9.peg.2217 or (393127.9.peg.162 or 393127.9.peg.2066 or 393127.9.peg.147 or 393127.9.peg.2220 or 393127.9.peg.2538) or 393127.9.peg.2216 or (393127.9.peg.285 or 393127.9.peg.149 or 393127.9.peg.2218)

68. Glycyl-L-aspartate transport via ABC system (GLYASPabc)
   H2O [cytosol] + ATP [cytosol] + Glycyl-L-aspartate [extracellular space] → H+ [cytosol] + phosphate [cytosol] + ADP [cytosol] + Glycyl-L-aspartate [cytosol]
   Genes: 393127.9.peg.2217 or (393127.9.peg.162 or 393127.9.peg.2066 or 393127.9.peg.147 or 393127.9.peg.2220 or 393127.9.peg.2538) or 393127.9.peg.2216 or (393127.9.peg.285 or 393127.9.peg.149 or 393127.9.peg.2218)

69. Glycine betaine transport via ABC system (GLYBabc)
   H2O [cytosol] + ATP [cytosol] + glycine betaine [extracellular space] → H+ [cytosol] + phosphate [cytosol] + ADP [cytosol] + glycine betaine [cytosol]
   Genes: ((393127.9.peg.1429 or 393127.9.peg.1030) and (393127.9.peg.1428 or 393127.9.peg.1028) and (393127.9.peg.1029 or 393127.9.peg.1429)) or (393127.9.peg.1428 or 393127.9.peg.1028)

70. Glycine betaine transport via proton symport, reversible (GLYBt2r)
   H+ [extracellular space] + glycine betaine [extracellular space] ⇌ H+ [cytosol] + glycine betaine [cytosol]
   Genes: 393127.9.peg.2114

71. Gly-Cys ABC transporter (GLYCYSabc)
   H2O [cytosol] + ATP [cytosol] + Gly-Cys [extracellular space] → H+ [cytosol] + phosphate [cytosol] + ADP [cytosol] + Gly-Cys [cytosol]
   Genes: 393127.9.peg.2217 or (393127.9.peg.162 or 393127.9.peg.2066 or 393127.9.peg.147 or 393127.9.peg.2220 or 393127.9.peg.2538) or 393127.9.peg.2216 or (393127.9.peg.285 or 393127.9.peg.149 or 393127.9.peg.2218)

72. glycerol transport via channel (GLYCt)
   Glycerol [cytosol] ⇌ Glycerol [extracellular space]
   Genes: 393127.9.peg.1548 or 393127.9.peg.1164

73. Glycyl-L-glutamine transport via ABC system (GLYGLNabc)
   H2O [cytosol] + ATP [cytosol] + Glycyl-L-glutamine [extracellular space] → H+ [cytosol] + phosphate [cytosol] + ADP [cytosol] + Glycyl-L-glutamine [cytosol]
   Genes: 393127.9.peg.2217 or (393127.9.peg.162 or 393127.9.peg.2066 or 393127.9.peg.147 or 393127.9.peg.2220 or 393127.9.peg.2538) or 393127.9.peg.2216 or (393127.9.peg.285 or 393127.9.peg.149 or 393127.9.peg.2218)

74. Glycyl-L-glutamate transport via ABC system (GLYGLUabc)
   H2O [cytosol] + ATP [cytosol] + Glycyl-L-glutamate [extracellular space] → H+ [cytosol] + phosphate [cytosol] + ADP [cytosol] + Glycyl-L-glutamate [cytosol]
   Genes: 393127.9.peg.2217 or (393127.9.peg.162 or 393127.9.peg.2066 or 393127.9.peg.147 or 393127.9.peg.2220 or 393127.9.peg.2538) or 393127.9.peg.2216 or (393127.9.peg.285 or 393127.9.peg.149 or 393127.9.peg.2218)

75. transport of Glycylleucine by the apical PEPT1 amino acid transporters across the brush border cells of the enterocytes of the intestine and renal cells (GLYLEUPEPT1tc)
   H+ [extracellular space] + Glycylleucine [extracellular space] → H+ [cytosol] + Glycylleucine [cytosol]
   Genes: 393127.9.peg.2217 or (393127.9.peg.162 or 393127.9.peg.2066 or 393127.9.peg.147 or 393127.9.peg.2220 or 393127.9.peg.2538) or 393127.9.peg.2216 or (393127.9.peg.285 or 393127.9.peg.149 or 393127.9.peg.2218)

76. Glycyl-L-methionine transport via ABC system (GLYMETabc)
   H2O [cytosol] + ATP [cytosol] + Glycyl-L-methionine [extracellular space] → H+ [cytosol] + phosphate [cytosol] + ADP [cytosol] + Glycyl-L-methionine [cytosol]
   Genes: 393127.9.peg.2217 or (393127.9.peg.162 or 393127.9.peg.2066 or 393127.9.peg.147 or 393127.9.peg.2220 or 393127.9.peg.2538) or 393127.9.peg.2216 or (393127.9.peg.285 or 393127.9.peg.149 or 393127.9.peg.2218)

77. Glycyl-L-phenylalanine transport via ABC system (GLYPHEabc)
   H2O [cytosol] + ATP [cytosol] + Glycylphenylalanine [extracellular space] → H+ [cytosol] + phosphate [cytosol] + ADP [cytosol] + Glycylphenylalanine [cytosol]
   Genes: 393127.9.peg.2217 or (393127.9.peg.162 or 393127.9.peg.2066 or 393127.9.peg.147 or 393127.9.peg.2220 or 393127.9.peg.2538) or 393127.9.peg.2216 or (393127.9.peg.285 or 393127.9.peg.149 or 393127.9.peg.2218)

78. Glycyl-L-proline transport via ABC system (GLYPROabc)
   H2O [cytosol] + ATP [cytosol] + Glycylproline [extracellular space] → H+ [cytosol] + phosphate [cytosol] + ADP [cytosol] + Glycylproline [cytosol]
   Genes: 393127.9.peg.2217 or (393127.9.peg.162 or 393127.9.peg.2066 or 393127.9.peg.147 or 393127.9.peg.2220 or 393127.9.peg.2538) or 393127.9.peg.2216 or (393127.9.peg.285 or 393127.9.peg.149 or 393127.9.peg.2218)

79. Glycyl-L-tyrosine transport via ABC system (GLYTYRabc)
   H2O [cytosol] + ATP [cytosol] + Glycyl-L-tyrosine [extracellular space] → H+ [cytosol] + phosphate [cytosol] + ADP [cytosol] + Glycyl-L-tyrosine [cytosol]
   Genes: 393127.9.peg.2217 or (393127.9.peg.162 or 393127.9.peg.2066 or 393127.9.peg.147 or 393127.9.peg.2220 or 393127.9.peg.2538) or 393127.9.peg.2216 or (393127.9.peg.285 or 393127.9.peg.149 or 393127.9.peg.2218)

80. glycine reversible transport via proton symport (GLYt2r)
   H+ [extracellular space] + Glycine [extracellular space] ⇌ H+ [cytosol] + Glycine [cytosol]
   Genes: 393127.9.peg.792

81. H2O transport via diffusion (H2Ot)
   H2O [extracellular space] ⇌ H2O [cytosol]

82. fatty acid transport via diffusion (HDCAtr)
   Hexadecanoate (n-C16:0) [extracellular space] ⇌ Hexadecanoate (n-C16:0) [cytosol]

83. Heme transport via ABC system (HEMEti), EC 3.6.3.41
   H2O [cytosol] + ATP [cytosol] + Protoheme [extracellular space] → H+ [cytosol] + phosphate [cytosol] + ADP [cytosol] + Protoheme [cytosol]

84. Mercury (Hg+2) ABC transporter (HG2abc)
   H2O [cytosol] + ATP [cytosol] + Hg2+ [cytosol] → H+ [cytosol] + phosphate [cytosol] + ADP [cytosol] + Hg2+ [extracellular space]
   Genes: 393127.9.peg.1869 or 393127.9.peg.1871 or 393127.9.peg.1870 or 393127.9.peg.646

85. L-histidine reversible transport via proton symport (HISt2r)
   H+ [extracellular space] + L-histidine [extracellular space] ⇌ H+ [cytosol] + L-histidine [cytosol]

86. Hypoxanthine transport (HYXNt)
   Hypoxanthine [extracellular space] ⇌ Hypoxanthine [cytosol]
   Genes: 393127.9.peg.2282

87. Indole-3-acetate transport in via proton symport reversible (IND3ACt2r)
   H+ [extracellular space] + indole-3-acetate [extracellular space] ⇌ H+ [cytosol] + indole-3-acetate [cytosol]

88. Isobutyrate transport via proton symport (ISOBUTt2r)
   H+ [extracellular space] + Isobutyrate, 2-Methylpropanoate [extracellular space] ⇌ H+ [cytosol] + Isobutyrate, 2-Methylpropanoate [cytosol]

89. Isocaproate transport via proton symport (ISOCAPRt2r)
   H+ [extracellular space] + Isocaproate [extracellular space] ⇌ H+ [cytosol] + Isocaproate [cytosol]

90. Isovalerate transport via proton symport (ISOVALt2r)
   H+ [extracellular space] + Isovalerate, 3-Methylbutanoate [extracellular space] ⇌ H+ [cytosol] + Isovalerate, 3-Methylbutanoate [cytosol]

91. lactose transport via ABC system (import) (LCTSabc)
   H2O [cytosol] + ATP [cytosol] + Lactose [extracellular space] → H+ [cytosol] + phosphate [cytosol] + ADP [cytosol] + Lactose [cytosol]

92. L-leucine reversible transport via proton symport (LEUt2r)
   H+ [extracellular space] + L-leucine [extracellular space] ⇌ H+ [cytosol] + L-leucine [cytosol]

93. L-lysine reversible transport via proton symport (LYSt2r)
   H+ [extracellular space] + L-lysinium(1+) [extracellular space] ⇌ H+ [cytosol] + L-lysinium(1+) [cytosol]
   Genes: 393127.9.peg.804

94. L-lactate reversible transport via proton symport (L_LACt2r)
   H+ [extracellular space] + (S)-lactate [extracellular space] ⇌ H+ [cytosol] + (S)-lactate [cytosol]

95. maltohexaose transport via ABC system (MALTHXabc)
   H2O [cytosol] + ATP [cytosol] + Maltohexaose [extracellular space] → H+ [cytosol] + phosphate [cytosol] + ADP [cytosol] + Maltohexaose [cytosol]
   Genes: (393127.9.peg.268 or 393127.9.peg.2148) or (393127.9.peg.2147 or 393127.9.peg.269) or (393127.9.peg.270 or 393127.9.peg.2146)

96. Maltotriose transport via ABC system (MALTTRabc), EC 3.6.3
   H2O [cytosol] + ATP [cytosol] + maltotriose [extracellular space] → H+ [cytosol] + phosphate [cytosol] + ADP [cytosol] + maltotriose [cytosol]
   Genes: (393127.9.peg.2147 or 393127.9.peg.269) and (393127.9.peg.268 or 393127.9.peg.2148) and (393127.9.peg.270 or 393127.9.peg.2146)

97. maltose transport via ABC system (MALTabc), EC 3.6.3.19
   H2O [cytosol] + ATP [cytosol] + Maltose [extracellular space] → H+ [cytosol] + phosphate [cytosol] + ADP [cytosol] + Maltose [cytosol]
   Genes: ((393127.9.peg.2147 or 393127.9.peg.269) and (393127.9.peg.268 or 393127.9.peg.2148) and (393127.9.peg.270 or 393127.9.peg.2146)) or 393127.9.peg.294 or (393127.9.peg.2028 and (393127.9.peg.868 or 393127.9.peg.2027) and (393127.9.peg.869 or 393127.9.peg.2029))

98. maltose transport via PEP:Pyr PTS (MALTpts)
   Phosphoenolpyruvate [cytosol] + Maltose [extracellular space] → pyruvate [cytosol] + Maltose 6-phosphate [cytosol]
   Genes: 393127.9.peg.1015

99. D-mannose transport via PEP:Pyr PTS (MANpts)
   Phosphoenolpyruvate [cytosol] + D-Mannose [extracellular space] → pyruvate [cytosol] + D-Mannose 6-phosphate [cytosol]
   Genes: (393127.9.peg.786 or 393127.9.peg.2020 or 393127.9.peg.25 or 393127.9.peg.110) or ((393127.9.peg.2022 or 393127.9.peg.789 or 393127.9.peg.108 or 393127.9.peg.23 or 393127.9.peg.788) and 393127.9.peg.1015 and (393127.9.peg.2021 or 393127.9.peg.787 or 393127.9.peg.109 or 393127.9.peg.24) and (393127.9.peg.789 or 393127.9.peg.108 or 393127.9.peg.23 or 393127.9.peg.2017))

100. L-methionyl-L-alanine transport via ABC system (METALAabc)
   H2O [cytosol] + ATP [cytosol] + L-methionyl-L-alanine [extracellular space] → H+ [cytosol] + phosphate [cytosol] + ADP [cytosol] + L-methionyl-L-alanine [cytosol]
   Genes: 393127.9.peg.2217 or (393127.9.peg.162 or 393127.9.peg.2066 or 393127.9.peg.147 or 393127.9.peg.2220 or 393127.9.peg.2538) or 393127.9.peg.2216 or (393127.9.peg.285 or 393127.9.peg.149 or 393127.9.peg.2218)

101. D-methionine transport via ABC system (METDabc)
   H2O [cytosol] + ATP [cytosol] + D-Methionine [extracellular space] → H+ [cytosol] + phosphate [cytosol] + ADP [cytosol] + D-Methionine [cytosol]
   Genes: (393127.9.peg.2377 or 393127.9.peg.301) and (393127.9.peg.2378 or 393127.9.peg.299)

102. L-methionine S-oxide transport via ABC system (METSOX1abc)
   H2O [cytosol] + ATP [cytosol] + L-Methionine Sulfoxide [extracellular space] → H+ [cytosol] + phosphate [cytosol] + ADP [cytosol] + L-Methionine Sulfoxide [cytosol]
   Genes: (393127.9.peg.2377 or 393127.9.peg.301) and (393127.9.peg.2378 or 393127.9.peg.299)

103. L-methionine-S-oxide reductase, reversible (METSOXR1r)
   Reduced thioredoxin + L-Methionine Sulfoxide ⇌ H2O + Oxidized thioredoxin + L-methionine  (cytosol)
   Genes: 393127.9.peg.1878

104. L-methionine R-oxide transport via ABC system (METSOX2abc)
   H2O [cytosol] + ATP [cytosol] + L-methionine-R-sulfoxide [extracellular space] → H+ [cytosol] + phosphate [cytosol] + ADP [cytosol] + L-methionine-R-sulfoxide [cytosol]
   Genes: (393127.9.peg.2377 or 393127.9.peg.301) and (393127.9.peg.2378 or 393127.9.peg.299)

105. L-methionine transport via ABC system (METabc)
   H2O [cytosol] + ATP [cytosol] + L-methionine [extracellular space] → H+ [cytosol] + phosphate [cytosol] + ADP [cytosol] + L-methionine [cytosol]
   Genes: (393127.9.peg.2377 or 393127.9.peg.301) and (393127.9.peg.2378 or 393127.9.peg.299)

106. mannitol transport via PEP:Pyr PTS (MNLpts)
   Phosphoenolpyruvate [cytosol] + D-Mannitol [extracellular space] → pyruvate [cytosol] + D-Mannitol 1-phosphate [cytosol]
   Genes: 393127.9.peg.2768 and 393127.9.peg.1015 and 393127.9.peg.2770 and 393127.9.peg.2770

107. manganese transport via ABC system (MNabc), EC 3.6.3.35
   H2O [cytosol] + ATP [cytosol] + Mn2+ [extracellular space] → H+ [cytosol] + phosphate [cytosol] + ADP [cytosol] + Mn2+ [cytosol]
   Genes: 393127.9.peg.1865 and 393127.9.peg.1863 and 393127.9.peg.1864

108. manganese transport in via proton symport (MNt2)
   H+ [extracellular space] + Mn2+ [extracellular space] → H+ [cytosol] + Mn2+ [cytosol]
   Genes: 393127.9.peg.1431

109. Nicotinic acid transport by proton symport reversible (NACt2r)
   H+ [cytosol] + Nicotinate [cytosol] ⇌ H+ [extracellular space] + Nicotinate [extracellular space]

110. sodium proton antiporter (H:NA is 1:1) (NAt3_1)
   H+ [extracellular space] + Sodium [cytosol] ⇌ H+ [cytosol] + Sodium [extracellular space]
   Genes: ((393127.9.peg.808 or 393127.9.peg.2317)) or (393127.9.peg.808 or 393127.9.peg.2317)

111. NH4tb
   Ammonium [extracellular space] ⇌ Ammonium [cytosol]
   Genes: 393127.9.peg.1525

112. nitrite transport in via proton symport, reversible (NO2t2r)
   H+ [extracellular space] + Nitrite [extracellular space] ⇌ H+ [cytosol] + Nitrite [cytosol]
   Genes: 393127.9.peg.596

113. o2 transport (diffusion) (O2t)
   O2 [extracellular space] ⇌ O2 [cytosol]

114. fatty acid transport via diffusion (OCDCAtr)
   octadecanoate (n-C18:0) [extracellular space] ⇌ octadecanoate (n-C18:0) [cytosol]

115. Lead (Pb+2) ABC transporter (PBt)
   H2O [cytosol] + ATP [cytosol] + Lead [cytosol] → H+ [cytosol] + phosphate [cytosol] + ADP [cytosol] + Lead [extracellular space]
   Genes: 393127.9.peg.1869 or 393127.9.peg.1871 or 393127.9.peg.1870 or 393127.9.peg.646

116. L-phenylalanine reversible transport via proton symport (PHEt2r)
   H+ [extracellular space] + L-phenylalanine [extracellular space] ⇌ H+ [cytosol] + L-phenylalanine [cytosol]

117. phosphate transport via ABC system (PIabc), EC 3.6.3.27
   H2O [cytosol] + ATP [cytosol] + phosphate [extracellular space] → H+ [cytosol] + 2 phosphate [cytosol] + ADP [cytosol]
   Genes: (393127.9.peg.2458 or 393127.9.peg.2459) and 393127.9.peg.2461 and 393127.9.peg.2460 and 393127.9.peg.2462

118. PIt6b
   H+ [extracellular space] + phosphate [extracellular space] ⇌ H+ [cytosol] + phosphate [cytosol]
   Genes: 393127.9.peg.2276 or 393127.9.peg.418

119. PIt7ir
   3 Sodium [extracellular space] + phosphate [extracellular space] → phosphate [cytosol] + 3 Sodium [cytosol]
   Genes: 393127.9.peg.837

120. Diphosphate export via proton symport (PPIt2e)
   H+ [cytosol] + Diphosphate [cytosol] → H+ [extracellular space] + Diphosphate [extracellular space]
   Genes: 393127.9.peg.2276 or 393127.9.peg.418

121. L-proline reversible transport via proton symport (PROt2r)
   H+ [extracellular space] + L-proline [extracellular space] ⇌ H+ [cytosol] + L-proline [cytosol]

122. Putrescine-ABC transport (PTRCabc), EC 3.6.3.31
   H2O [cytosol] + ATP [cytosol] + Putrescine [extracellular space] → H+ [cytosol] + phosphate [cytosol] + ADP [cytosol] + Putrescine [cytosol]
   Genes: 393127.9.peg.812 and 393127.9.peg.814 and 393127.9.peg.813 and 393127.9.peg.815

123. Ubiquinone-8 uptake via ABC transporter (Q8abc)
   H2O [cytosol] + ATP [cytosol] + Ubiquinone-8 [extracellular space] → H+ [cytosol] + phosphate [cytosol] + ADP [cytosol] + Ubiquinone-8 [cytosol]

124. riboflavin transport in via proton symport reversible (RIBFLVt2r)
   H+ [extracellular space] + Riboflavin [extracellular space] ⇌ H+ [cytosol] + Riboflavin [cytosol]
   Genes: 393127.9.peg.1963

125. L-rhamnose transport via proton symport (2 per proton) (RMNt2_1)
   H+ [extracellular space] + 2 L-Rhamnose [extracellular space] ⇌ H+ [cytosol] + 2 L-Rhamnose [cytosol]

126. salicin transport via PEP:Pyr PTS (SALCpts)
   Phosphoenolpyruvate [cytosol] + Salicin [extracellular space] → Salicin 6-phosphate [cytosol] + pyruvate [cytosol]
   Genes: (393127.9.peg.2656 or 393127.9.peg.1049 or 393127.9.peg.28 or 393127.9.peg.2746 or 393127.9.peg.2758) and 393127.9.peg.1015 and (393127.9.peg.1049 or 393127.9.peg.28 or 393127.9.peg.2746 or 393127.9.peg.2758) and (393127.9.peg.1049 or 393127.9.peg.28 or 393127.9.peg.2746 or 393127.9.peg.2758)

127. D sorbitol transport via PEPPyr PTS (SBTpts)
   Phosphoenolpyruvate [cytosol] + D-glucitol [extracellular space] → pyruvate [cytosol] + D-Sorbitol 6-phosphate [cytosol]
   Genes: 393127.9.peg.1015 and 393127.9.peg.545 and 393127.9.peg.546 and 393127.9.peg.547

128. L-serine reversible transport via proton symport (SERt2r)
   H+ [extracellular space] + L-serine [extracellular space] ⇌ H+ [cytosol] + L-serine [cytosol]
   Genes: 393127.9.peg.792

129. sulfate transport in via proton symport (SO4t2)
   H+ [extracellular space] + sulfate [extracellular space] ⇌ H+ [cytosol] + sulfate [cytosol]
   Genes: 393127.9.peg.527 or 393127.9.peg.907

130. spermidine transport via ABC system (SPMDabc), EC 3.6.3.31
   H2O [cytosol] + ATP [cytosol] + Spermidine [extracellular space] → H+ [cytosol] + phosphate [cytosol] + ADP [cytosol] + Spermidine [cytosol]
   Genes: 393127.9.peg.812 and 393127.9.peg.814 and 393127.9.peg.813 and 393127.9.peg.815

131. succinate transport via proton symport (SUCCt2r)
   H+ [extracellular space] + Succinate [extracellular space] ⇌ H+ [cytosol] + Succinate [cytosol]

132. sucrose transport via PEP:Pyr PTS (SUCpts)
   Phosphoenolpyruvate [cytosol] + Sucrose [extracellular space] → pyruvate [cytosol] + Sucrose 6-phosphate [cytosol]
   Genes: 393127.9.peg.1015

133. Thiamine transport in via proton  antiport (THMt3)
   H+ [cytosol] + Thiamin [extracellular space] ⇌ H+ [extracellular space] + Thiamin [cytosol]
   Genes: 393127.9.peg.470

134. L-threonine reversible transport via proton symport (THRt2r)
   H+ [extracellular space] + L-threonine [extracellular space] ⇌ H+ [cytosol] + L-threonine [cytosol]

135. trehalose transport via PEP:Pyr PTS (TREpts), EC 2.7.1.69
   Phosphoenolpyruvate [cytosol] + Trehalose [extracellular space] → pyruvate [cytosol] + alpha,alpha-Trehalose 6-phosphate [cytosol]
   Genes: (393127.9.peg.1256 or 393127.9.peg.1257) and 393127.9.peg.1015 and (393127.9.peg.1256 or 393127.9.peg.1257)

136. tetradecanoate (transport) (TTDCAtr)
   tetradecanoate (n-C14:0) [extracellular space] ⇌ tetradecanoate (n-C14:0) [cytosol]

137. L-tyrosine reversible transport via proton symport (TYRt2r)
   H+ [extracellular space] + L-tyrosine [extracellular space] ⇌ H+ [cytosol] + L-tyrosine [cytosol]

138. uracil transport in via proton symport (URAt2)
   H+ [extracellular space] + uracil [extracellular space] → H+ [cytosol] + uracil [cytosol]
   Genes: 393127.9.peg.1856 or 393127.9.peg.470

139. Urea transport via facilitate diffusion (UREAt)
   Urea [extracellular space] ⇌ Urea [cytosol]

140. L-valine reversible transport via proton symport (VALt2r)
   H+ [extracellular space] + L-valine [extracellular space] ⇌ H+ [cytosol] + L-valine [cytosol]

141. xanthine transport in via proton symport (XANt2)
   H+ [extracellular space] + Xanthine [extracellular space] → H+ [cytosol] + Xanthine [cytosol]
   Genes: 393127.9.peg.1901

142. Major Facilitator(MFS) TCDB:2.A.1.14.6 (r2137)
   Chloride [extracellular space] ⇌ Chloride [cytosol]

143. Copper transport via ABC system (Cuabc), EC 3.6.3.4
   H2O [cytosol] + ATP [cytosol] + Cu2+ [extracellular space] → H+ [cytosol] + phosphate [cytosol] + ADP [cytosol] + Cu2+ [cytosol]
   Genes: 393127.9.peg.1869 or 393127.9.peg.1871 or 393127.9.peg.1870 or 393127.9.peg.646

144. Copper export via ATPase (Cut1), EC 3.6.3, 3.6.3.4
   H2O [cytosol] + ATP [cytosol] + Cu2+ [cytosol] → H+ [cytosol] + phosphate [cytosol] + ADP [cytosol] + Cu2+ [extracellular space]
   Genes: 393127.9.peg.1869 or 393127.9.peg.1871 or 393127.9.peg.1870 or 393127.9.peg.646

145. magnesium transport via ABC system (MG2abc), EC 3.6.3.2
   H2O [cytosol] + ATP [cytosol] + magnesium [extracellular space] → H+ [cytosol] + phosphate [cytosol] + ADP [cytosol] + magnesium [cytosol]

146. magnesium transport in/out via permease (no H+) (MGt5)
   magnesium [cytosol] ⇌ magnesium [extracellular space]
   Genes: 393127.9.peg.562 or 393127.9.peg.653 or 393127.9.peg.1079